E. coli iJR904 (bioasp/meneco-pp): Folate Metabolism
Organism: an organism or community that the file does not name
7 reactions.
The model file names no subsystems; reactions are grouped by the subsystem or pathway that their identifiers have in BiGG, VMH, KEGG or MetaCyc, so a group may be only a fragment of its pathway.

reaction | equation | compartment | EC | gene rule | PMID
DHNPA2 | Dihydroneopterin => Glycolaldehyde + 6-hydroxymethyl dihydropterin | cytosol | - | - | -
GCALDD: Glycolaldehyde dehydrogenase | Glycolaldehyde + H2O + NAD+ => 2 H+ + Glycolate C2H3O3 + NADH | cytosol | 1.2.1.21 | - | -
FTHFD: Formyltetrahydrofolate deformylase | 10-Formyltetrahydrofolate + H2O => H+ + 5,6,7,8-Tetrahydrofolate + Formate | cytosol | 3.5.1.10 | - | -
GLYCL: Glycine Cleavage System | Glycine + NAD+ + 5,6,7,8-Tetrahydrofolate => CO2 + 5,10-Methylenetetrahydrofolate + Ammonium + NADH | cytosol | 1.4.4.2, 1.8.1.4, 2.1.2.10 | - | -
MTHFD: Methylenetetrahydrofolate dehydrogenase (NADP) | 5,10-Methylenetetrahydrofolate + NADP+ <=> 5,10-Methenyltetrahydrofolate + NADPH | cytosol | 1.5.1.5 | - | -
MTHFC: Methenyltetrahydrofolate cyclohydrolase | H2O + 5,10-Methenyltetrahydrofolate <=> 10-Formyltetrahydrofolate + H+ | cytosol | 1.5.1.15, 3.5.4.9 | - | -
MTHFR2: 5,10-methylenetetrahydrofolate reductase (NADH) | 2 H+ + 5,10-Methylenetetrahydrofolate + NADH => NAD+ + 5-Methyltetrahydrofolate | cytosol | 1.5.1.20 | - | -